Cardiolipin Biosynthesis CL(14:0/14:0/18:3(9Z,12Z,15Z)/20:3(8Z,11Z,14Z)) (SMP0082769, PW083787)

Organism: Caenorhabditis elegans
Category: Metabolic

Description
Cardiolipin (CL) is an important component of the inner mitochondrial membrane where it constitutes about 20% of the total lipid composition. It is essential for the optimal function of numerous enzymes that are involved in mitochondrial energy metabolism (Wikipedia). Cardiolipin biosynthesis occurs mainly in the mitochondria, but there also exists an alternative synthesis route for CDP-diacylglycerol that takes place in the endoplasmic reticulum. This second route may supplement this pathway. All membrane-localized enzymes are coloured dark green in the image. First, dihydroxyacetone phosphate (or glycerone phosphate) from glycolysis is used by the cytosolic enzyme glycerol-3-phosphate dehydrogenase [NAD(+)] to synthesize sn-glycerol 3-phosphate. Second, the mitochondrial outer membrane enzyme glycerol-3-phosphate acyltransferase esterifies an acyl-group to the sn-1 position of sn-glycerol 3-phosphate to form 1-acyl-sn-glycerol 3-phosphate (lysophosphatidic acid or LPA). Third, the enzyme 1-acyl-sn-glycerol-3-phosphate acyltransferase converts LPA into phosphatidic acid (PA or 1,2-diacyl-sn-glycerol 3-phosphate) by esterifying an acyl-group to the sn-2 position of the glycerol backbone. PA is then transferred to the inner mitochondrial membrane to continue cardiolipin synthesis. Fourth, magnesium-dependent phosphatidate cytidylyltransferase catalyzes the conversion of PA into CDP-diacylglycerol. Fifth, CDP-diacylglycerol--glycerol-3-phosphate 3-phosphatidyltransferase synthesizes phosphatidylglycerophosphate (PGP). Sixth, phosphatidylglycerophosphatase and protein-tyrosine phosphatase dephosphorylates PGP to form phosphatidylglycerol (PG). Last, cardiolipin synthase catalyzes the synthesis of cardiolipin by transferring a phosphatidyl group from a second CDP-diacylglycerol to PG.

Reactions
1. NADH + Dihydroxyacetone phosphate + Hydrogen Ion => NAD + Glycerol 3-phosphate; enzyme: Glycerol-3-phosphate dehydrogenase [NAD(+)], cytoplasmic (gpdh-2)
2. Tetradecanoyl-CoA + Glycerol 3-phosphate => Coenzyme A + LPA(14:0/0:0); enzyme: Probable glycerol-3-phosphate acyltransferase, mitochondrial (acl-6)
3. LPA(14:0/0:0) + Tetradecanoyl-CoA => Coenzyme A + PA(14:0/14:0); enzyme: Putative 1-acyl-sn-glycerol-3-phosphate acyltransferase acl-1 (acl-1)
4. Transport: PA(14:0/14:0) [Mitochondrial Outer Membrane] => PA(14:0/14:0) [Mitochondrial Inner Membrane]
5. PA(14:0/14:0) + Cytidine triphosphate => CDP-DG(14:0/14:0) + Pyrophosphate; enzyme: Phosphatidate cytidylyltransferase (cdgs-1); EC 2.7.7.41
6. CDP-DG(14:0/14:0) + Glycerol 3-phosphate => Cytidine monophosphate + PGP(14:0/14:0); enzyme: CDP-diacylglycerol--glycerol-3-phosphate 3-phosphatidyltransferase (pgs-1); EC 2.7.8.5
7. Water + PGP(14:0/14:0) => PG(14:0/14:0) + Phosphate; enzyme: Uncharacterized protein (F13D11.3)
8. CDP-DG(18:3(9Z,12Z,15Z)/20:3(8Z,11Z,14Z)) + PG(14:0/14:0) => Cytidine monophosphate + CL(14:0/14:0/18:3(9Z,12Z,15Z)/20:3(8Z,11Z,14Z)); enzyme: Probable cardiolipin synthase (CMP-forming) (crls-1)

Linked pathways
Glycolysis via Dihydroxyacetone phosphate

Proteins
Probable glycerol-3-phosphate dehydrogenase 2 (gpdh-2, P34517); Probable cardiolipin synthase (CMP-forming) (crls-1, O01916); Uncharacterized protein (F13D11.3, Q19388); CDP-diacylglycerol--glycerol-3-phosphate 3-phosphatidyltransferase (pgs-1, Q9BL79); Phosphatidate cytidylyltransferase (cdgs-1, P53439); Putative 1-acyl-sn-glycerol-3-phosphate acyltransferase acl-1 (acl-1, Q93841); Probable glycerol-3-phosphate acyltransferase, mitochondrial (acl-6, Q22949)

Metabolites
CDP-DG(14:0/14:0); CDP-DG(18:3(9Z,12Z,15Z)/20:3(8Z,11Z,14Z)); CL(14:0/14:0/18:3(9Z,12Z,15Z)/20:3(8Z,11Z,14Z)); Coenzyme A; Cytidine monophosphate; Cytidine triphosphate; Dihydroxyacetone phosphate; Glycerol 3-phosphate; Hydrogen Ion; LPA(14:0/0:0); NAD; NADH; PA(14:0/14:0); PG(14:0/14:0); PGP(14:0/14:0); Phosphate; Pyrophosphate; Tetradecanoyl-CoA; Water